Peptide metabolism in Helicobacter pylori F32
Subsystem of AGORA2 Helicobacter pylori F32, a genome-scale metabolic model of Helicobacter pylori F32, version 2.01. It holds 18 reactions and 2 genes.
Reactions are grouped by the subsystem they have in other AGORA2 strains.

reaction | equation | compartment | EC | gene rule | PMID
Hydrolysis of L-alanyl-L-aspartate | L-alanyl-L-aspartate + H2O <=> L-alanine + L-aspartate | cytoplasm | 3.4.11.23 | HPF32_RS06325 or HPF32_RS02845 | -
Hydrolysis of L-alanyl-L-glutamine | L-alanyl-L-glutamine + H2O <=> L-alanine + L-glutamine | cytoplasm | 3.4.11.23 | HPF32_RS06325 or HPF32_RS02845 | -
Hydrolysis of L-alanyl-L-glutamate | L-alanyl-L-glutamate + H2O <=> L-alanine + L-glutamate | cytoplasm | 3.4.11.23 | HPF32_RS06325 or HPF32_RS02845 | -
Hydrolysis of L-alanylglycine | L-alanylglycine + H2O <=> L-alanine + Glycine | cytoplasm | 3.4.11.23 | HPF32_RS06325 or HPF32_RS02845 | -
Hydrolysis of L-alanyl-L-histidine | L-alanyl-L-histidine + H2O <=> L-alanine + L-histidine | cytoplasm | 3.4.11.23 | HPF32_RS06325 or HPF32_RS02845 | -
Hydrolysis of L-alanyl-L-leucine | L-alanyl-L-leucine + H2O <=> L-alanine + L-leucine | cytoplasm | 3.4.11.23 | HPF32_RS06325 or HPF32_RS02845 | -
Hydrolysis of L-alanyl-L-threonine | L-alanyl-L-threonine + H2O <=> L-alanine + L-threonine | cytoplasm | 3.4.11.23 | HPF32_RS06325 or HPF32_RS02845 | -
Hydrolysis of L-methionyl-L-alanine | H2O + L-methionyl-L-alanine <=> L-alanine + L-methionine | cytoplasm | 3.4.11.23 | HPF32_RS06325 or HPF32_RS02845 | -
Hydrolysis of Glycyl-L-methionine | Glycyl-L-methionine + H2O <=> Glycine + L-methionine | cytoplasm | 3.4.11.23 | HPF32_RS06325 or HPF32_RS02845 | -
Hydrolysis of Glycyl-L-asparagine | Glycyl-L-asparagine + H2O <=> L-asparagine + Glycine | cytoplasm | 3.4.11.23 | HPF32_RS06325 or HPF32_RS02845 | -
Hydrolysis of Glycyl-L-aspartate | Glycyl-L-aspartate + H2O <=> L-aspartate + Glycine | cytoplasm | 3.4.11.23 | HPF32_RS06325 or HPF32_RS02845 | -
Hydrolysis of Glycyl-L-glutamine | Glycyl-L-glutamine + H2O <=> L-glutamine + Glycine | cytoplasm | 3.4.11.23 | HPF32_RS06325 or HPF32_RS02845 | -
Hydrolysis of Glycyl-L-glutamate | Glycyl-L-glutamate + H2O <=> L-glutamate + Glycine | cytoplasm | 3.4.11.23 | HPF32_RS06325 or HPF32_RS02845 | -
Hydrolysis of Glycylleucine | Glycylleucine + H2O <=> Glycine + L-leucine | cytoplasm | 3.4.11.2 | HPF32_RS06325 or HPF32_RS02845 | -
Hydrolysis of Glycylphenylalanine | Glycylphenylalanine + H2O <=> Glycine + L-phenylalanine | cytoplasm | 3.4.11.2 | HPF32_RS06325 or HPF32_RS02845 | -
Hydrolysis of Prolylglycine | Glycylproline + H2O <=> Glycine + L-proline | cytoplasm | 3.4.13.18 | HPF32_RS06325 or HPF32_RS02845 | -
Hydrolysis of Glycyl-L-tyrosine | Glycyl-L-tyrosine + H2O <=> Glycine + L-tyrosine | cytoplasm | 3.4.11.23 | HPF32_RS06325 or HPF32_RS02845 | -
Gly-Cys aminopeptidase | Gly-Cys + H2O => L-cysteine + Glycine | cytoplasm | - | HPF32_RS06325 or HPF32_RS02845 | -

Genes: HPF32_RS06325, HPF32_RS02845